# Biosynthesis of cofactors - Neisseria meningitidis NZ-05/33 (serogroup B)
KEGG pathway nmz01240
Organism: Neisseria meningitidis NZ-05/33 (serogroup B) (Prokaryotes > Bacteria > Betaproteobacteria > Neisseria)
Derived from the reference map by orthology, which does not show that the pathway is active here.
Class: Pathway map

## Heme biosynthesis, plants and bacteria, glutamate => heme (module M00121, complete in this genome)
(1) L-Glutamate => L-Glutamyl-tRNA(Glu). tRNA(Glu) + L-Glutamate + ATP <=> L-Glutamyl-tRNA(Glu) + Diphosphate + AMP (R05578, EC 6.1.1.17). Catalysed by glutamyl-tRNA synthetase: gltX (NMBNZ0533_0003).
(2) L-Glutamyl-tRNA(Glu) => (S)-4-Amino-5-oxopentanoate. L-Glutamyl-tRNA(Glu) + NADPH + H+ <=> (S)-4-Amino-5-oxopentanoate + tRNA(Glu) + NADP+ (R04109, EC 1.2.1.70). Catalysed by glutamyl-tRNA reductase: hemA (NMBNZ0533_0615).
(3) (S)-4-Amino-5-oxopentanoate => 5-Aminolevulinate. 5-Aminolevulinate <=> (S)-4-Amino-5-oxopentanoate (R02272, EC 5.4.3.8). Catalysed by glutamate-1-semialdehyde 2,1-aminomutase: hemL (NMBNZ0533_0462).
(4) 5-Aminolevulinate => Porphobilinogen. 2 5-Aminolevulinate <=> Porphobilinogen + 2 H2O (R00036, EC 4.2.1.24). Catalysed by porphobilinogen synthase: hemB (NMBNZ0533_0850).
(5) Porphobilinogen => Hydroxymethylbilane. 4 Porphobilinogen + H2O <=> Hydroxymethylbilane + 4 Ammonia (R00084, EC 2.5.1.61). Catalysed by hydroxymethylbilane synthase: hemC (NMBNZ0533_0577).
(6) Hydroxymethylbilane => Uroporphyrinogen III. Hydroxymethylbilane <=> Uroporphyrinogen III + H2O (R03165, EC 4.2.1.75). Catalysed by uroporphyrinogen-III synthase: hemD (NMBNZ0533_0828).
(7) Uroporphyrinogen III => Coproporphyrinogen III. Uroporphyrinogen III <=> Coproporphyrinogen III + 4 CO2 (R03197, EC 4.1.1.37). Catalysed by uroporphyrinogen decarboxylase: hemE (NMBNZ0533_0831).
(8) Coproporphyrinogen III => Protoporphyrinogen IX. Coproporphyrinogen III + 2 S-Adenosyl-L-methionine <=> Protoporphyrinogen IX + 2 CO2 + 2 L-Methionine + 2 5'-Deoxyadenosine (R06895, EC 1.3.98.3). Catalysed by oxygen-independent coproporphyrinogen III oxidase: hemN (NMBNZ0533_1867).
(9) Protoporphyrinogen IX => Protoporphyrin. Protoporphyrinogen IX + 3 Acceptor <=> Protoporphyrin + 3 Reduced acceptor (R12605, EC 1.3.99.-). Catalysed by protoporphyrinogen IX oxidase: NMBNZ0533_1934.
(10) Protoporphyrin => Heme. Protoporphyrin + Fe2+ <=> Heme + 2 H+ (R00310, EC 4.98.1.1). Catalysed by protoporphyrin/coproporphyrin ferrochelatase: hemH (NMBNZ0533_0765).

## Pimeloyl-ACP biosynthesis, BioC-BioH pathway, malonyl-ACP => pimeloyl-ACP (module M00572, complete in this genome)
(1) Malonyl-[acyl-carrier protein] => Malonyl-[acp] methyl ester. S-Adenosyl-L-methionine + Malonyl-[acyl-carrier protein] <=> S-Adenosyl-L-homocysteine + Malonyl-[acp] methyl ester (R09543, EC 2.1.1.197). Catalysed by malonyl-CoA O-methyltransferase: NMBNZ0533_0272, bioC (NMBNZ0533_1777).
(2) Malonyl-[acp] methyl ester => 3-Ketoglutaryl-[acp] methyl ester. Malonyl-[acp] methyl ester + Malonyl-[acyl-carrier protein] <=> 3-Ketoglutaryl-[acp] methyl ester + CO2 + Acyl-carrier protein (R10115, EC 2.3.1.179). Catalysed by 3-oxoacyl-[acyl-carrier-protein] synthase II: fabF (NMBNZ0533_0225), NMBNZ0533_1678.
(3) 3-Ketoglutaryl-[acp] methyl ester => 3-Hydroxyglutaryl-[acp] methyl ester. 3-Ketoglutaryl-[acp] methyl ester + NADPH + H+ <=> 3-Hydroxyglutaryl-[acp] methyl ester + NADP+ (R10116, EC 1.1.1.100). Catalysed by 3-oxoacyl-[acyl-carrier protein] reductase: fabG (NMBNZ0533_0408).
(4) 3-Hydroxyglutaryl-[acp] methyl ester => Enoylglutaryl-[acp] methyl ester. 3-Hydroxyglutaryl-[acp] methyl ester <=> Enoylglutaryl-[acp] methyl ester + H2O (R10117, EC 4.2.1.59). Catalysed by 3-hydroxyacyl-[acyl-carrier-protein] dehydratase: fabZ (NMBNZ0533_0183).
(5) Enoylglutaryl-[acp] methyl ester => Glutaryl-[acp] methyl ester. Enoylglutaryl-[acp] methyl ester + NADPH + H+ <=> Glutaryl-[acp] methyl ester + NADP+ (R10118, EC 1.3.1.10). Catalysed by enoyl-[acyl-carrier protein] reductase I: fabI (NMBNZ0533_1909).
(6) Glutaryl-[acp] methyl ester => 3-Ketopimeloyl-[acp] methyl ester. Glutaryl-[acp] methyl ester + Malonyl-[acyl-carrier protein] <=> 3-Ketopimeloyl-[acp] methyl ester + CO2 + Acyl-carrier protein (R10119, EC 2.3.1.179). Catalysed by 3-oxoacyl-[acyl-carrier-protein] synthase II: fabF, NMBNZ0533_1678.
(7) 3-Ketopimeloyl-[acp] methyl ester => 3-Hydroxypimeloyl-[acp] methyl ester. 3-Ketopimeloyl-[acp] methyl ester + NADPH + H+ <=> 3-Hydroxypimeloyl-[acp] methyl ester + NADP+ (R10120, EC 1.1.1.100). Catalysed by 3-oxoacyl-[acyl-carrier protein] reductase: fabG.
(8) 3-Hydroxypimeloyl-[acp] methyl ester => Enoylpimeloyl-[acp] methyl ester. 3-Hydroxypimeloyl-[acp] methyl ester <=> Enoylpimeloyl-[acp] methyl ester + H2O (R10121, EC 4.2.1.59). Catalysed by 3-hydroxyacyl-[acyl-carrier-protein] dehydratase: fabZ.
(9) Enoylpimeloyl-[acp] methyl ester => Pimeloyl-[acyl-carrier protein] methyl ester. Enoylpimeloyl-[acp] methyl ester + NADPH + H+ <=> Pimeloyl-[acyl-carrier protein] methyl ester + NADP+ (R10122, EC 1.3.1.10). Catalysed by enoyl-[acyl-carrier protein] reductase I: fabI.
(10) Pimeloyl-[acyl-carrier protein] methyl ester => Pimeloyl-[acyl-carrier protein]. Pimeloyl-[acyl-carrier protein] methyl ester + H2O <=> Pimeloyl-[acyl-carrier protein] + Methanol (R09725, EC 3.1.1.85). Catalysed by pimeloyl-[acyl-carrier protein] methyl ester esterase: bioH (NMBNZ0533_0271); pimeloyl-[acyl-carrier protein] methyl ester esterase: NMBNZ0533_1778.

## Siroheme biosynthesis, glutamyl-tRNA => siroheme (module M00846, complete in this genome)
(1) L-Glutamyl-tRNA(Glu) => (S)-4-Amino-5-oxopentanoate. Reaction R04109 (hemA), as in step 2 of module M00121.
(2) (S)-4-Amino-5-oxopentanoate => 5-Aminolevulinate. Reaction R02272 (hemL), as in step 3 of module M00121.
(3) 5-Aminolevulinate => Porphobilinogen. Reaction R00036 (hemB), as in step 4 of module M00121.
(4) Porphobilinogen => Hydroxymethylbilane. Reaction R00084 (hemC), as in step 5 of module M00121.
(5) Hydroxymethylbilane => Uroporphyrinogen III. Reaction R03165 (hemD), as in step 6 of module M00121.
(6) Uroporphyrinogen III => Precorrin 2. 2 S-Adenosyl-L-methionine + Uroporphyrinogen III <=> 2 S-Adenosyl-L-homocysteine + Precorrin 2 (R03194, EC 2.1.1.107). Catalysed by uroporphyrin-III C-methyltransferase / precorrin-2 dehydrogenase / sirohydrochlorin ferrochelatase: cysG (NMBNZ0533_1167); uroporphyrin-III C-methyltransferase: NMBNZ0533_0829.
(7) Precorrin 2 => Sirohydrochlorin. Precorrin 2 + NAD+ <=> Sirohydrochlorin + NADH + H+ (R03947, EC 1.3.1.76). Catalysed by uroporphyrin-III C-methyltransferase / precorrin-2 dehydrogenase / sirohydrochlorin ferrochelatase: cysG.
(8) Sirohydrochlorin => Siroheme. Siroheme + 2 H+ <=> Fe2+ + Sirohydrochlorin (R02864, EC 4.99.1.4). Catalysed by uroporphyrin-III C-methyltransferase / precorrin-2 dehydrogenase / sirohydrochlorin ferrochelatase: cysG.

## Tetrahydrofolate biosynthesis, GTP => THF (module M00126, complete in this genome)
(1) GTP => Formamidopyrimidine nucleoside triphosphate. GTP + H2O <=> Formamidopyrimidine nucleoside triphosphate (R00428, EC 3.5.4.16). Catalysed by GTP cyclohydrolase IB: NMBNZ0533_0852.
(2) Formamidopyrimidine nucleoside triphosphate => 2,5-Diaminopyrimidine nucleoside triphosphate. Formamidopyrimidine nucleoside triphosphate + H2O <=> 2,5-Diaminopyrimidine nucleoside triphosphate + Formate (R05046, EC 3.5.4.16). Catalysed by GTP cyclohydrolase IB: NMBNZ0533_0852.
(3) 2,5-Diaminopyrimidine nucleoside triphosphate <=> 2,5-Diamino-6-(5'-triphosphoryl-3',4'-trihydroxy-2'-oxopentyl)-amino-4-oxopyrimidine (R05048, EC 3.5.4.16). Catalysed by GTP cyclohydrolase IB: NMBNZ0533_0852.
(4) 2,5-Diamino-6-(5'-triphosphoryl-3',4'-trihydroxy-2'-oxopentyl)-amino-4-oxopyrimidine => 7,8-Dihydroneopterin 3'-triphosphate. 7,8-Dihydroneopterin 3'-triphosphate + H2O <=> 2,5-Diamino-6-(5'-triphosphoryl-3',4'-trihydroxy-2'-oxopentyl)-amino-4-oxopyrimidine (R04639, EC 3.5.4.16). Catalysed by GTP cyclohydrolase IB: NMBNZ0533_0852.
(5) 7,8-Dihydroneopterin 3'-triphosphate => Dihydroneopterin phosphate. 7,8-Dihydroneopterin 3'-triphosphate + H2O <=> Dihydroneopterin phosphate + Diphosphate (R04638, EC 3.6.1.67). Catalysed by dihydroneopterin triphosphate diphosphatase: nudB (NMBNZ0533_0684).
(6) Dihydroneopterin phosphate => 7,8-Dihydroneopterin. Reaction R04621. No gene is listed for this step.
(7) 7,8-Dihydroneopterin => 6-(Hydroxymethyl)-7,8-dihydropterin. 7,8-Dihydroneopterin <=> Glycolaldehyde + 6-(Hydroxymethyl)-7,8-dihydropterin (R03504, EC 4.1.2.25). Catalysed by 7,8-dihydroneopterin aldolase/epimerase/oxygenase: folB (NMBNZ0533_1086).
(8) 6-(Hydroxymethyl)-7,8-dihydropterin => 6-Hydroxymethyl-7,8-dihydropterin diphosphate. ATP + 6-(Hydroxymethyl)-7,8-dihydropterin <=> AMP + 6-Hydroxymethyl-7,8-dihydropterin diphosphate (R03503, EC 2.7.6.3). Catalysed by 2-amino-4-hydroxy-6-hydroxymethyldihydropteridine diphosphokinase: folK (NMBNZ0533_0798).
(9) From the product of step 7: 6-(Hydroxymethyl)-7,8-dihydropterin => Dihydropteroate. 6-(Hydroxymethyl)-7,8-dihydropterin + 4-Aminobenzoate <=> Dihydropteroate + H2O (R03066, EC 2.5.1.15). Catalysed by dihydropteroate synthase: folP (NMBNZ0533_1670).
(10) From the product of step 8: 6-Hydroxymethyl-7,8-dihydropterin diphosphate => Dihydropteroate. 6-Hydroxymethyl-7,8-dihydropterin diphosphate + 4-Aminobenzoate <=> Diphosphate + Dihydropteroate (R03067, EC 2.5.1.15). Catalysed by dihydropteroate synthase: folP.
(11) Dihydropteroate => Dihydrofolate. ATP + Dihydropteroate + L-Glutamate <=> ADP + Orthophosphate + Dihydrofolate (R02237, EC 6.3.2.12, 6.3.2.17). Catalysed by dihydrofolate synthase / folylpolyglutamate synthase: folC (NMBNZ0533_0740).
(12) Dihydrofolate <=> Tetrahydrofolate. Tetrahydrofolate + NAD+ <=> Dihydrofolate + NADH + H+ (R00936, EC 1.5.1.3). Catalysed by dihydrofolate reductase: folA (NMBNZ0533_1936). Alternatively: Tetrahydrofolate + NADP+ <=> Dihydrofolate + NADPH + H+ (R00939, EC 1.5.1.3). Catalysed by dihydrofolate reductase: folA.

## De novo pyrimidine biosynthesis, glutamine (+ PRPP) => UMP (module M00051, complete in this genome)
(1) L-Glutamine => Carbamoyl phosphate. 2 ATP + L-Glutamine + HCO3- + H2O <=> 2 ADP + Orthophosphate + L-Glutamate + Carbamoyl phosphate (R00575, EC 6.3.5.5). Catalysed by carbamoyl-phosphate synthase large subunit: carB (NMBNZ0533_0470); carbamoyl-phosphate synthase small subunit: carA (NMBNZ0533_0474).
(2) Carbamoyl phosphate => N-Carbamoyl-L-aspartate. Carbamoyl phosphate + L-Aspartate <=> Orthophosphate + N-Carbamoyl-L-aspartate (R01397, EC 2.1.3.2). Catalysed by aspartate carbamoyltransferase catalytic subunit: pyrB (NMBNZ0533_0106); aspartate carbamoyltransferase regulatory subunit: pyrI (NMBNZ0533_0107).
(3) N-Carbamoyl-L-aspartate => (S)-Dihydroorotate. (S)-Dihydroorotate + H2O <=> N-Carbamoyl-L-aspartate (R01993, EC 3.5.2.3). Catalysed by dihydroorotase: pyrC (NMBNZ0533_0729).
(4) (S)-Dihydroorotate => Orotate. (S)-Dihydroorotate + Quinone <=> Orotate + Hydroquinone (R01868, EC 1.3.5.2). Catalysed by dihydroorotate dehydrogenase: pyrD (NMBNZ0533_0227).
(5) Orotate + 5-Phospho-alpha-D-ribose 1-diphosphate => Orotidine 5'-phosphate. Orotidine 5'-phosphate + Diphosphate <=> Orotate + 5-Phospho-alpha-D-ribose 1-diphosphate (R01870, EC 2.4.2.10). Catalysed by orotate phosphoribosyltransferase: pyrE (NMBNZ0533_0453).
(6) Orotidine 5'-phosphate => UMP. Orotidine 5'-phosphate <=> UMP + CO2 (R00965, EC 4.1.1.23). Catalysed by orotidine-5'-phosphate decarboxylase: pyrF (NMBNZ0533_0871).

## Pyrimidine ribonucleotide biosynthesis, UMP => UDP/UTP,CDP/CTP (module M00052, complete in this genome)
(1) UMP <=> UDP. ATP + UMP <=> ADP + UDP (R00158, EC 2.7.4.22). Catalysed by uridylate kinase: pyrH (NMBNZ0533_2038).
(2) UDP <=> UTP. ATP + UDP <=> ADP + UTP (R00156, EC 2.7.4.6). Catalysed by nucleoside-diphosphate kinase: ndk (NMBNZ0533_1296).
(3) UTP => CTP. ATP + UTP + Ammonia <=> ADP + Orthophosphate + CTP (R00571, EC 6.3.4.2). Catalysed by CTP synthase: pyrG (NMBNZ0533_1527). Alternatively: ATP + UTP + L-Glutamine + H2O <=> ADP + Orthophosphate + CTP + L-Glutamate (R00573, EC 6.3.4.2). Catalysed by CTP synthase: pyrG.
(4) CTP <=> CDP. ATP + CDP <=> ADP + CTP (R00570, EC 2.7.4.6). Catalysed by nucleoside-diphosphate kinase: ndk.

## NAD biosynthesis, aspartate => quinolinate => NAD (module M00115, complete in this genome)
(1) L-Aspartate => Iminoaspartate. L-Aspartate + Oxygen <=> Iminoaspartate + Hydrogen peroxide (R00481, EC 1.4.3.16). Catalysed by L-aspartate oxidase: nadB (NMBNZ0533_1856).
(2) Iminoaspartate => Quinolinate. Quinolinate + 2 H2O + Orthophosphate <=> Iminoaspartate + Glycerone phosphate (R04292, EC 2.5.1.72). Catalysed by quinolinate synthase: nadA (NMBNZ0533_1855).
(3) Quinolinate => Nicotinate D-ribonucleotide. Nicotinate D-ribonucleotide + Diphosphate + CO2 <=> Quinolinate + 5-Phospho-alpha-D-ribose 1-diphosphate (R03348, EC 2.4.2.19). Catalysed by nicotinate-nucleotide pyrophosphorylase (carboxylating): nadC (NMBNZ0533_1853).
(4) Nicotinate D-ribonucleotide => Deamino-NAD+. ATP + Nicotinate D-ribonucleotide <=> Diphosphate + Deamino-NAD+ (R03005, EC 2.7.7.18). Catalysed by nicotinate-nucleotide adenylyltransferase: nadD (NMBNZ0533_1956).
(5) Deamino-NAD+ => NAD+. ATP + Deamino-NAD+ + Ammonia <=> AMP + Diphosphate + NAD+ (R00189, EC 6.3.1.5). Catalysed by NAD+ synthase: nadE (NMBNZ0533_1351).

## Coenzyme A biosynthesis, pantothenate => CoA (module M00120, complete in this genome)
(1) Pantothenate => D-4'-Phosphopantothenate. ATP + Pantothenate <=> ADP + D-4'-Phosphopantothenate (R03018, EC 2.7.1.33). Catalysed by biotin---[acetyl-CoA-carboxylase] ligase / type III pantothenate kinase: NMBNZ0533_2006.
(2) D-4'-Phosphopantothenate => (R)-4'-Phosphopantothenoyl-L-cysteine. CTP + D-4'-Phosphopantothenate + L-Cysteine <=> CMP + Diphosphate + (R)-4'-Phosphopantothenoyl-L-cysteine (R04231, EC 6.3.2.5). Catalysed by phosphopantothenoylcysteine decarboxylase / phosphopantothenate---cysteine ligase: coaBC (NMBNZ0533_1636).
(3) (R)-4'-Phosphopantothenoyl-L-cysteine => Pantetheine 4'-phosphate. (R)-4'-Phosphopantothenoyl-L-cysteine <=> Pantetheine 4'-phosphate + CO2 (R03269, EC 4.1.1.36). Catalysed by phosphopantothenoylcysteine decarboxylase / phosphopantothenate---cysteine ligase: coaBC.
(4) Pantetheine 4'-phosphate => Dephospho-CoA. ATP + Pantetheine 4'-phosphate <=> Diphosphate + Dephospho-CoA (R03035, EC 2.7.7.3). Catalysed by pantetheine-phosphate adenylyltransferase: coaD (NMBNZ0533_1951).
(5) Dephospho-CoA => CoA. ATP + Dephospho-CoA <=> ADP + CoA (R00130, EC 2.7.1.24). Catalysed by dephospho-CoA kinase: coaE (NMBNZ0533_1914).

## Biotin biosynthesis, pimeloyl-ACP/CoA => biotin (module M00123, complete in this genome)
(1) Pimeloyl-[acyl-carrier protein] => 8-Amino-7-oxononanoate. Pimeloyl-[acyl-carrier protein] + L-Alanine <=> 8-Amino-7-oxononanoate + Acyl-carrier protein + CO2 (R10124, EC 2.3.1.47). Catalysed by 8-amino-7-oxononanoate synthase: bioF (NMBNZ0533_1779).
(2) New starting compound: Pimeloyl-CoA => 8-Amino-7-oxononanoate. Pimeloyl-CoA + L-Alanine <=> 8-Amino-7-oxononanoate + CoA + CO2 (R03210, EC 2.3.1.47). Catalysed by 8-amino-7-oxononanoate synthase: bioF.
(3) 8-Amino-7-oxononanoate => 7,8-Diaminononanoate. S-Adenosyl-L-methionine + 8-Amino-7-oxononanoate <=> S-Adenosyl-4-methylthio-2-oxobutanoate + 7,8-Diaminononanoate (R03231, EC 2.6.1.62). Catalysed by adenosylmethionine---8-amino-7-oxononanoate aminotransferase: bioA (NMBNZ0533_0782).
(4) 7,8-Diaminononanoate => Dethiobiotin. ATP + 7,8-Diaminononanoate + CO2 <=> ADP + Orthophosphate + Dethiobiotin (R03182, EC 6.3.3.3). Catalysed by dethiobiotin synthetase: bioD (NMBNZ0533_0783).
(5) Dethiobiotin => Biotin. Dethiobiotin + Sulfur donor + 2 S-Adenosyl-L-methionine + 2 e- + 2 H+ <=> Biotin + 2 L-Methionine + 2 5'-Deoxyadenosine (R01078, EC 2.8.1.6). Catalysed by biotin synthase: bioB (NMBNZ0533_1158).

## Adenine ribonucleotide biosynthesis, IMP => ADP,ATP (module M00049, complete in this genome)
(1) IMP => N6-(1,2-Dicarboxyethyl)-AMP. GTP + IMP + L-Aspartate <=> GDP + Orthophosphate + N6-(1,2-Dicarboxyethyl)-AMP (R01135, EC 6.3.4.4). Catalysed by adenylosuccinate synthase: purA (NMBNZ0533_0862).
(2) N6-(1,2-Dicarboxyethyl)-AMP => AMP. N6-(1,2-Dicarboxyethyl)-AMP <=> Fumarate + AMP (R01083, EC 4.3.2.2). Catalysed by adenylosuccinate lyase: purB (NMBNZ0533_0286).
(3) AMP => ADP. ATP + AMP <=> 2 ADP (R00127, EC 2.7.4.3). Catalysed by adenylate kinase: adk (NMBNZ0533_0870).
(4) ADP => ATP. ATP + NDP <=> ADP + Nucleoside triphosphate (R00331, EC 2.7.4.6). Catalysed by nucleoside-diphosphate kinase: ndk.

## C1-unit interconversion, prokaryotes (module M00140, complete in this genome)
(1) Tetrahydrofolate => 5,10-Methylenetetrahydrofolate. 5,10-Methylenetetrahydrofolate + Glycine + H2O <=> Tetrahydrofolate + L-Serine (R00945, EC 2.1.2.1). Catalysed by glycine hydroxymethyltransferase: glyA (NMBNZ0533_1080).
(2) 5,10-Methylenetetrahydrofolate <=> 5,10-Methenyltetrahydrofolate. 5,10-Methylenetetrahydrofolate + NADP+ <=> 5,10-Methenyltetrahydrofolate + NADPH (R01220, EC 1.5.1.5). Catalysed by methylenetetrahydrofolate dehydrogenase (NADP+) / methenyltetrahydrofolate cyclohydrolase: folD (NMBNZ0533_2011).
(3) 5,10-Methenyltetrahydrofolate <=> 10-Formyltetrahydrofolate. 5,10-Methenyltetrahydrofolate + H2O <=> 10-Formyltetrahydrofolate + H+ (R01655, EC 3.5.4.9). Catalysed by methylenetetrahydrofolate dehydrogenase (NADP+) / methenyltetrahydrofolate cyclohydrolase: folD.
(4) 10-Formyltetrahydrofolate => Tetrahydrofolate. Tetrahydrofolate + Formate + ATP <=> ADP + Orthophosphate + 10-Formyltetrahydrofolate (R00943, EC 6.3.4.3). Catalysed by formate--tetrahydrofolate ligase: fhs (NMBNZ0533_0483).

## Lipoic acid biosynthesis, plants and bacteria, octanoyl-ACP => dihydrolipoyl-E2/H (module M00881, complete in this genome)
(1) Octanoyl-[acp] => [Lipoyl-carrier protein E2]-N6-octanoyl-L-lysine. Octanoyl-[acp] + Lipoyl-carrier protein E2 <=> [Lipoyl-carrier protein E2]-N6-octanoyl-L-lysine + Acyl-carrier protein (R12427, EC 2.3.1.181). Catalysed by lipoyl(octanoyl) transferase: NMBNZ0533_1182.
(2) [Lipoyl-carrier protein E2]-N6-octanoyl-L-lysine => Enzyme N6-(dihydrolipoyl)lysine. [Lipoyl-carrier protein E2]-N6-octanoyl-L-lysine + [Fe-S] cluster scaffold protein carrying a [4Fe-4S]2+ cluster + 2 S-Adenosyl-L-methionine + 2 Reduced [2Fe-2S] ferredoxin + 8 H+ <=> Enzyme N6-(dihydrolipoyl)lysine + [Fe-S] cluster scaffold protein + 2 Hydrogen sulfide + 4 Fe2+ + 2 L-Methionine + 2 5'-Deoxyadenosine + 2 Oxidized [2Fe-2S] ferredoxin (R12423, EC 2.8.1.8). Catalysed by lipoyl synthase: NMBNZ0533_1181.
(3) From the substrate of step 1: Octanoyl-[acp] => [Glycine cleavage system H]-N6-octanoyl-L-lysine. Octanoyl-[acp] + Glycine cleavage system H <=> [Glycine cleavage system H]-N6-octanoyl-L-lysine + Acyl-carrier protein (R12428, EC 2.3.1.181). Catalysed by lipoyl(octanoyl) transferase: NMBNZ0533_1182.
(4) [Glycine cleavage system H]-N6-octanoyl-L-lysine => Dihydrolipoylprotein. [Glycine cleavage system H]-N6-octanoyl-L-lysine + [Fe-S] cluster scaffold protein carrying a [4Fe-4S]2+ cluster + 2 S-Adenosyl-L-methionine + 2 Reduced [2Fe-2S] ferredoxin + 8 H+ <=> Dihydrolipoylprotein + [Fe-S] cluster scaffold protein + 2 Hydrogen sulfide + 4 Fe2+ + 2 L-Methionine + 2 5'-Deoxyadenosine + 2 Oxidized [2Fe-2S] ferredoxin (R12424, EC 2.8.1.8). Catalysed by lipoyl synthase: NMBNZ0533_1181.

## Glutathione biosynthesis, glutamate => glutathione (module M00118, complete in this genome)
(1) L-Glutamate => gamma-L-Glutamyl-L-cysteine. ATP + L-Glutamate + L-Cysteine <=> ADP + Orthophosphate + gamma-L-Glutamyl-L-cysteine (R00894, EC 6.3.2.2). Catalysed by glutamate---cysteine ligase: gshA (NMBNZ0533_1238).
(2) gamma-L-Glutamyl-L-cysteine => Glutathione. ATP + gamma-L-Glutamyl-L-cysteine + Glycine <=> ADP + Orthophosphate + Glutathione (R00497, EC 6.3.2.3). Catalysed by glutathione synthase: gshB (NMBNZ0533_1532).

## Riboflavin biosynthesis, plants and bacteria, GTP => riboflavin/FMN/FAD (module M00125, partly present)
(1) GTP => 2,5-Diamino-6-(5-phospho-D-ribosylamino)pyrimidin-4(3H)-one. GTP + 4 H2O <=> Formate + 2,5-Diamino-6-(5-phospho-D-ribosylamino)pyrimidin-4(3H)-one + 2 Orthophosphate (R00425, EC 3.5.4.25). Catalysed by GTP cyclohydrolase II: ribA (NMBNZ0533_1220); 3,4-dihydroxy 2-butanone 4-phosphate synthase / GTP cyclohydrolase II: ribB (NMBNZ0533_1222).
(2) 2,5-Diamino-6-(5-phospho-D-ribosylamino)pyrimidin-4(3H)-one => 5-Amino-6-(5'-phosphoribosylamino)uracil. 2,5-Diamino-6-(5-phospho-D-ribosylamino)pyrimidin-4(3H)-one + H2O <=> 5-Amino-6-(5'-phosphoribosylamino)uracil + Ammonia (R03459, EC 3.5.4.26). Catalysed by diaminohydroxyphosphoribosylaminopyrimidine deaminase / 5-amino-6-(5-phosphoribosylamino)uracil reductase: ribD (NMBNZ0533_0510).
(3) 5-Amino-6-(5'-phosphoribosylamino)uracil => 5-Amino-6-(5'-phospho-D-ribitylamino)uracil. 5-Amino-6-(5'-phospho-D-ribitylamino)uracil + NADP+ <=> 5-Amino-6-(5'-phosphoribosylamino)uracil + NADPH + H+ (R03458, EC 1.1.1.193). Catalysed by diaminohydroxyphosphoribosylaminopyrimidine deaminase / 5-amino-6-(5-phosphoribosylamino)uracil reductase: ribD.
(4) 5-Amino-6-(5'-phospho-D-ribitylamino)uracil => 5-Amino-6-(1-D-ribitylamino)uracil. Reaction R07280. No gene is listed for this step.
(5) New starting compound: D-Ribulose 5-phosphate => L-3,4-Dihydroxybutan-2-one 4-phosphate. D-Ribulose 5-phosphate <=> L-3,4-Dihydroxybutan-2-one 4-phosphate + Formate (R07281, EC 4.1.99.12). Catalysed by 3,4-dihydroxy 2-butanone 4-phosphate synthase / GTP cyclohydrolase II: ribB.
(6) 5-Amino-6-(1-D-ribitylamino)uracil + L-3,4-Dihydroxybutan-2-one 4-phosphate => 6,7-Dimethyl-8-(D-ribityl)lumazine. 5-Amino-6-(1-D-ribitylamino)uracil + L-3,4-Dihydroxybutan-2-one 4-phosphate <=> 6,7-Dimethyl-8-(D-ribityl)lumazine + 2 H2O + Orthophosphate (R04457, EC 2.5.1.78). Catalysed by 6,7-dimethyl-8-ribityllumazine synthase: ribH (NMBNZ0533_0731).
(7) 6,7-Dimethyl-8-(D-ribityl)lumazine => Riboflavin. 2 6,7-Dimethyl-8-(D-ribityl)lumazine <=> Riboflavin + 5-Amino-6-(1-D-ribitylamino)uracil (R00066, EC 2.5.1.9). Catalysed by riboflavin synthase: ribE (NMBNZ0533_1213).
(8) Riboflavin => FMN. ATP + Riboflavin <=> ADP + FMN (R00549, EC 2.7.1.26). Catalysed by riboflavin kinase / FMN adenylyltransferase: ribF (NMBNZ0533_0489).
(9) FMN => FAD. ATP + FMN <=> Diphosphate + FAD (R00161, EC 2.7.7.2). Catalysed by riboflavin kinase / FMN adenylyltransferase: ribF.

## Ubiquinone biosynthesis, prokaryotes, chorismate (+ polyprenyl-PP) => ubiquinol (module M00117, partly present)
(1) Chorismate <=> 4-Hydroxybenzoate. 4-Hydroxybenzoate + Pyruvate <=> Chorismate (R01302, EC 4.1.3.40). Catalysed by chorismate lyase: ubiC (NMBNZ0533_0784).
(2) 4-Hydroxybenzoate + all-trans-Polyprenyl diphosphate => 4-Hydroxy-3-polyprenylbenzoate. all-trans-Polyprenyl diphosphate + 4-Hydroxybenzoate <=> 4-Hydroxy-3-polyprenylbenzoate + Diphosphate (R05000, EC 2.5.1.39). Catalysed by 4-hydroxybenzoate polyprenyltransferase: ubiA (NMBNZ0533_0785).
(3) 4-Hydroxy-3-polyprenylbenzoate => 2-Polyprenylphenol. 2-Polyprenylphenol + CO2 <=> 4-Hydroxy-3-polyprenylbenzoate (R04985, EC 4.1.1.98). Catalysed by 4-hydroxy-3-polyprenylbenzoate decarboxylase: ubiD (NMBNZ0533_1673); flavin prenyltransferase: ubiX (NMBNZ0533_0381).
(4) 2-Polyprenylphenol => 2-Polyprenyl-6-hydroxyphenol. Reaction R08768. No gene is listed for this step.
(5) 2-Polyprenyl-6-hydroxyphenol => 2-Polyprenyl-6-methoxyphenol. 2-Polyprenyl-6-hydroxyphenol + S-Adenosyl-L-methionine <=> 2-Polyprenyl-6-methoxyphenol + S-Adenosyl-L-homocysteine (R08769, EC 2.1.1.222). Catalysed by 2-polyprenyl-6-hydroxyphenyl methylase / 3-demethylubiquinone-9 3-methyltransferase: ubiG (NMBNZ0533_1962).
(6) 2-Polyprenyl-6-methoxyphenol => 2-Methoxy-6-all-trans-polyprenyl-1,4-benzoquinol. Reaction R12658. No gene is listed for this step.
(7) 2-Methoxy-6-all-trans-polyprenyl-1,4-benzoquinol => 5-Methoxy-2-methyl-3-(all-trans-polyprenyl)benzene-1,4-diol. S-Adenosyl-L-methionine + 2-Methoxy-6-all-trans-polyprenyl-1,4-benzoquinol <=> S-Adenosyl-L-homocysteine + 5-Methoxy-2-methyl-3-(all-trans-polyprenyl)benzene-1,4-diol (R09737, EC 2.1.1.201). Catalysed by demethylmenaquinone methyltransferase / 2-methoxy-6-polyprenyl-1,4-benzoquinol methylase: ubiE (NMBNZ0533_0796).
(8) 5-Methoxy-2-methyl-3-(all-trans-polyprenyl)benzene-1,4-diol => 3-Demethylubiquinol. Reaction R12067. No gene is listed for this step.
(9) 3-Demethylubiquinol => Ubiquinol. S-Adenosyl-L-methionine + 3-Demethylubiquinol <=> S-Adenosyl-L-homocysteine + Ubiquinol (R12657, EC 2.1.1.64). Catalysed by 2-polyprenyl-6-hydroxyphenyl methylase / 3-demethylubiquinone-9 3-methyltransferase: ubiG.

## Thiamine biosynthesis, prokaryotes, AIR (+ DXP/glycine) => TMP/TPP (module M00895, partly present)
(1) Sulfur-carrier protein => Adenylyl-[sulfur-carrier protein]. Reaction R07459. No gene is listed for this step.
(2) Adenylyl-[sulfur-carrier protein] => Thiocarboxy-[sulfur-carrier protein]. Reaction R07461. No gene is listed for this step.
(3) New starting compound: Glycine => Iminoglycine. Glycine + Oxygen <=> Iminoglycine + Hydrogen peroxide (R07463, EC 1.4.3.19). Catalysed by glycine oxidase: NMBNZ0533_2001.
(4) 1-Deoxy-D-xylulose 5-phosphate + Iminoglycine + Thiocarboxy-[sulfur-carrier protein] => 2-[(2R,5Z)-2-Carboxy-4-methylthiazol-5(2H)-ylidene]ethyl phosphate. 1-Deoxy-D-xylulose 5-phosphate + Iminoglycine + Thiocarboxy-[sulfur-carrier protein] <=> 2-[(2R,5Z)-2-Carboxy-4-methylthiazol-5(2H)-ylidene]ethyl phosphate + Sulfur-carrier protein + 2 H2O (R10247, EC 2.8.1.10). Catalysed by thiazole synthase: thiG (NMBNZ0533_2004).
(5) 2-[(2R,5Z)-2-Carboxy-4-methylthiazol-5(2H)-ylidene]ethyl phosphate => 2-(2-Carboxy-4-methylthiazol-5-yl)ethyl phosphate. Reaction R09977. No gene is listed for this step.
(6) New starting compound: Aminoimidazole ribotide => 4-Amino-2-methyl-5-(phosphooxymethyl)pyrimidine. Aminoimidazole ribotide + S-Adenosyl-L-methionine <=> 4-Amino-2-methyl-5-(phosphooxymethyl)pyrimidine + 5'-Deoxyadenosine + L-Methionine + Formate + CO (R03472, EC 4.1.99.17). Catalysed by phosphomethylpyrimidine synthase: thiC (NMBNZ0533_1972).
(7) 4-Amino-2-methyl-5-(phosphooxymethyl)pyrimidine => 4-Amino-5-hydroxymethyl-2-methylpyrimidine diphosphate. ATP + 4-Amino-2-methyl-5-(phosphooxymethyl)pyrimidine <=> ADP + 4-Amino-5-hydroxymethyl-2-methylpyrimidine diphosphate (R04509, EC 2.7.4.7). Catalysed by hydroxymethylpyrimidine/phosphomethylpyrimidine kinase: thiD (NMBNZ0533_1593).
(8) 4-Amino-5-hydroxymethyl-2-methylpyrimidine diphosphate + 2-(2-Carboxy-4-methylthiazol-5-yl)ethyl phosphate => Thiamin monophosphate. 4-Amino-5-hydroxymethyl-2-methylpyrimidine diphosphate + 2-(2-Carboxy-4-methylthiazol-5-yl)ethyl phosphate <=> Thiamin monophosphate + Diphosphate + CO2 (R10712, EC 2.5.1.3). Catalysed by thiamine-phosphate pyrophosphorylase: thiE (NMBNZ0533_2002).
(9) Thiamin monophosphate => Thiamin diphosphate. ATP + Thiamin monophosphate <=> ADP + Thiamin diphosphate (R00617, EC 2.7.4.16). Catalysed by thiamine-monophosphate kinase: thiL (NMBNZ0533_1863).

## Pyridoxal phosphate biosynthesis, erythrose-4P => pyridoxal-P (module M00124, partly present)
(1) D-Erythrose 4-phosphate <=> 4-Phospho-D-erythronate. Reaction R01825. No gene is listed for this step.
(2) 4-Phospho-D-erythronate <=> 2-Oxo-3-hydroxy-4-phosphobutanoate. Reaction R04210. No gene is listed for this step.
(3) 2-Oxo-3-hydroxy-4-phosphobutanoate <=> O-Phospho-4-hydroxy-L-threonine. O-Phospho-4-hydroxy-L-threonine + 2-Oxoglutarate <=> 2-Oxo-3-hydroxy-4-phosphobutanoate + L-Glutamate (R05085, EC 2.6.1.52). Catalysed by phosphoserine aminotransferase: serC (NMBNZ0533_1613).
(4) O-Phospho-4-hydroxy-L-threonine => 2-Amino-3-oxo-4-phosphonooxybutyrate. O-Phospho-4-hydroxy-L-threonine + NAD+ <=> 2-Amino-3-oxo-4-phosphonooxybutyrate + NADH + H+ (R05681, EC 1.1.1.262). Catalysed by 4-hydroxythreonine-4-phosphate dehydrogenase: pdxA (NMBNZ0533_0200).
(5) 2-Amino-3-oxo-4-phosphonooxybutyrate => 3-Amino-2-oxopropyl phosphate. 2-Amino-3-oxo-4-phosphonooxybutyrate <=> 3-Amino-2-oxopropyl phosphate + CO2 (R07406, EC 1.1.1.262). Catalysed by 4-hydroxythreonine-4-phosphate dehydrogenase: pdxA.
(6) 3-Amino-2-oxopropyl phosphate => Pyridoxine phosphate. 3-Amino-2-oxopropyl phosphate + 1-Deoxy-D-xylulose 5-phosphate <=> Pyridoxine phosphate + Orthophosphate + 2 H2O (R05838, EC 2.6.99.2). Catalysed by pyridoxine 5-phosphate synthase: pdxJ (NMBNZ0533_1802).
(7) Pyridoxine phosphate => Pyridoxal phosphate. Pyridoxine phosphate + Oxygen <=> Hydrogen peroxide + Pyridoxal phosphate (R00278, EC 1.4.3.5). Catalysed by pyridoxamine 5'-phosphate oxidase: pdxH (NMBNZ0533_1347).

## Pantothenate biosynthesis, valine/L-aspartate => pantothenate (module M00119, partly present)
(1) L-Valine <=> 3-Methyl-2-oxobutanoic acid. L-Valine + 2-Oxoglutarate <=> 3-Methyl-2-oxobutanoic acid + L-Glutamate (R01214, EC 2.6.1.42). Catalysed by branched-chain amino acid aminotransferase: ilvE (NMBNZ0533_1908).
(2) 3-Methyl-2-oxobutanoic acid => 2-Dehydropantoate. 5,10-Methylenetetrahydrofolate + 3-Methyl-2-oxobutanoic acid + H2O <=> Tetrahydrofolate + 2-Dehydropantoate (R01226, EC 2.1.2.11). Catalysed by 3-methyl-2-oxobutanoate hydroxymethyltransferase: panB (NMBNZ0533_0914).
(3) 2-Dehydropantoate => (R)-Pantoate. Reaction R02472. No gene is listed for this step.
(4) New starting compound: L-Aspartate => beta-Alanine. L-Aspartate <=> beta-Alanine + CO2 (R00489, EC 4.1.1.11). Catalysed by aspartate 1-decarboxylase: panD (NMBNZ0533_1272).
(5) (R)-Pantoate + beta-Alanine => Pantothenate. ATP + (R)-Pantoate + beta-Alanine <=> AMP + Diphosphate + Pantothenate (R02473, EC 6.3.2.1). Catalysed by pantoate--beta-alanine ligase: panC (NMBNZ0533_0915).

## Further reactions
- Demethylmenaquinol => Menaquinol. Demethylmenaquinol + S-Adenosyl-L-methionine <=> Menaquinol + S-Adenosyl-L-homocysteine (R09736, EC 2.1.1.163). Catalysed by demethylmenaquinone methyltransferase / 2-methoxy-6-polyprenyl-1,4-benzoquinol methylase: ubiE.
- Coproporphyrin III => Fe-coproporphyrin III. Fe-coproporphyrin III + 2 H+ <=> Coproporphyrin III + Fe2+ (R11329, EC 4.99.1.9). Catalysed by protoporphyrin/coproporphyrin ferrochelatase: hemH.
- D-Glucose 1-phosphate => UDP-glucose. UTP + D-Glucose 1-phosphate <=> Diphosphate + UDP-glucose (R00289, EC 2.7.7.9). Catalysed by UTP--glucose-1-phosphate uridylyltransferase: galU (NMBNZ0533_0680).
- 8-Amino-7-(carboxyamino)nonanoate => Dethiobiotin. 8-Amino-7-(carboxyamino)nonanoate + ATP <=> Dethiobiotin + ADP + Orthophosphate (R12934, EC 6.3.3.3). Catalysed by dethiobiotin synthetase: bioD.
- Chorismate => 4-Amino-4-deoxychorismate. Chorismate + L-Glutamine <=> 4-Amino-4-deoxychorismate + L-Glutamate (R01716, EC 2.6.1.85). Catalysed by para-aminobenzoate synthetase / 4-amino-4-deoxychorismate lyase: NMBNZ0533_0354.
- 4-Amino-4-deoxychorismate => 4-Aminobenzoate. 4-Amino-4-deoxychorismate <=> 4-Aminobenzoate + Pyruvate (R05553, EC 4.1.3.38). Catalysed by para-aminobenzoate synthetase / 4-amino-4-deoxychorismate lyase: NMBNZ0533_0354.
- GTP => 7,8-Dihydroneopterin 3'-triphosphate. GTP + H2O <=> 7,8-Dihydroneopterin 3'-triphosphate + Formate (R00424, EC 3.5.4.16). Catalysed by GTP cyclohydrolase IB: NMBNZ0533_0852.
- 7,8-Dihydroneopterin 3'-triphosphate => 6-Pyruvoyltetrahydropterin. 7,8-Dihydroneopterin 3'-triphosphate <=> 6-Pyruvoyltetrahydropterin + Triphosphate (R04286, EC 4.2.3.12). Catalysed by 6-pyruvoyltetrahydropterin/6-carboxytetrahydropterin synthase: queD (NMBNZ0533_0564).
- 4-Methyl-5-(2-phosphooxyethyl)thiazole + 4-Amino-5-hydroxymethyl-2-methylpyrimidine diphosphate => Thiamin monophosphate. 4-Amino-5-hydroxymethyl-2-methylpyrimidine diphosphate + 4-Methyl-5-(2-phosphooxyethyl)thiazole <=> Diphosphate + Thiamin monophosphate (R03223, EC 2.5.1.3). Catalysed by thiamine-phosphate pyrophosphorylase: thiE.
- NAD+ => NADP+. ATP + NAD+ <=> ADP + NADP+ (R00104, EC 2.7.1.23). Catalysed by NAD+ kinase: NMBNZ0533_0855.
- Dihydrofolate <=> Folate. Dihydrofolate + NAD+ <=> Folate + NADH + H+ (R02235, EC 1.5.1.3). Catalysed by dihydrofolate reductase: folA.
- Folate => Tetrahydrofolate. Tetrahydrofolate + 2 NAD+ <=> Folate + 2 NADH + 2 H+ (R00937, EC 1.5.1.3). Catalysed by dihydrofolate reductase: folA.
- Tetrahydrofolate <=> THF-L-glutamate. ATP + Tetrahydrofolate + L-Glutamate <=> ADP + Orthophosphate + THF-L-glutamate (R00942, EC 6.3.2.17). Catalysed by dihydrofolate synthase / folylpolyglutamate synthase: folC.
- Folate => Tetrahydrofolate. Tetrahydrofolate + 2 NADP+ <=> Folate + 2 NADPH + 2 H+ (R00940, EC 1.5.1.3). Catalysed by dihydrofolate reductase: folA.
- Dihydrofolate <=> Folate. Dihydrofolate + NADP+ <=> Folate + NADPH + H+ (R02236, EC 1.5.1.3). Catalysed by dihydrofolate reductase: folA.
- 4-Amino-5-hydroxymethyl-2-methylpyrimidine => 4-Amino-2-methyl-5-(phosphooxymethyl)pyrimidine. ATP + 4-Amino-5-hydroxymethyl-2-methylpyrimidine <=> ADP + 4-Amino-2-methyl-5-(phosphooxymethyl)pyrimidine (R03471, EC 2.7.1.49). Catalysed by hydroxymethylpyrimidine/phosphomethylpyrimidine kinase: thiD.
- Enzyme N6-(dihydrolipoyl)lysine <=> Enzyme N6-(lipoyl)lysine. Enzyme N6-(dihydrolipoyl)lysine + NAD+ <=> Enzyme N6-(lipoyl)lysine + NADH + H+ (R07618, EC 1.8.1.4). Catalysed by dihydrolipoyl dehydrogenase: NMBNZ0533_0997, NMBNZ0533_1006, NMBNZ0533_1331.
- L-Methionine => S-Adenosyl-L-methionine. Orthophosphate + Diphosphate + S-Adenosyl-L-methionine <=> ATP + L-Methionine + H2O (R00177, EC 2.5.1.6). Catalysed by S-adenosylmethionine synthetase: metK (NMBNZ0533_0527).
- Nicotinamide => Nicotinate. Nicotinamide + H2O <=> Nicotinate + Ammonia (R01268, EC 3.5.1.19). Catalysed by nicotinamidase/pyrazinamidase: NMBNZ0533_2083.
- Nicotinate => Nicotinate D-ribonucleotide. Nicotinate D-ribonucleotide + Diphosphate + ADP + Orthophosphate <=> Nicotinate + 5-Phospho-alpha-D-ribose 1-diphosphate + ATP + H2O + H+ (R01724, EC 6.3.4.21). Catalysed by nicotinate phosphoribosyltransferase: pncB (NMBNZ0533_1481).
- L-Cysteine => [Enzyme]-S-sulfanylcysteine. [Enzyme]-cysteine + L-Cysteine <=> [Enzyme]-S-sulfanylcysteine + L-Alanine (R07460, EC 2.8.1.7). Catalysed by cysteine desulfurase: iscS (NMBNZ0533_1366).
- 7,8-Dihydrobiopterin => Tetrahydrobiopterin. Tetrahydrobiopterin + NADP+ <=> 7,8-Dihydrobiopterin + NADPH + H+ (R11765, EC 1.5.1.3). Catalysed by dihydrofolate reductase: folA.
- THF-polyglutamate <=> THF-polyglutamate. ATP + THF-polyglutamate(n) + L-Glutamate <=> ADP + Orthophosphate + THF-polyglutamate(n+1) (R04241, EC 6.3.2.17). Catalysed by dihydrofolate synthase / folylpolyglutamate synthase: folC.

## Modules complete in this genome
- Tetrahydrofolate biosynthesis, GTP => THF (M00126)
- Adenine ribonucleotide biosynthesis, IMP => ADP,ATP (M00049)
- De novo pyrimidine biosynthesis, glutamine (+ PRPP) => UMP (M00051)
- Pyrimidine ribonucleotide biosynthesis, UMP => UDP/UTP,CDP/CTP (M00052)
- C1-unit interconversion, prokaryotes (M00140)
- NAD biosynthesis, aspartate => quinolinate => NAD (M00115)
- Glutathione biosynthesis, glutamate => glutathione (M00118)
- Coenzyme A biosynthesis, pantothenate => CoA (M00120)
- Heme biosynthesis, plants and bacteria, glutamate => heme (M00121)
- Biotin biosynthesis, pimeloyl-ACP/CoA => biotin (M00123)
- Pimeloyl-ACP biosynthesis, BioC-BioH pathway, malonyl-ACP => pimeloyl-ACP (M00572)
- Siroheme biosynthesis, glutamyl-tRNA => siroheme (M00846)
- Lipoic acid biosynthesis, plants and bacteria, octanoyl-ACP => dihydrolipoyl-E2/H (M00881)
